Transport, periplasmatic in Escherichia coli O32 H37 str P4 (part 2 of 6)
Subsystem of AGORA2 Escherichia coli O32 H37 str P4, a genome-scale metabolic model of Escherichia coli O32 H37 str P4, version 2.01. It holds 1143 reactions.

176. Adenosine Transport Cnt3, periplasmatic (ADNCNT3tcpp)
   Adenosine [periplasm] + H+ [periplasm] <-> Adenosine [cytosol] + H+ [cytosol]

177. Adenosylcobalamin diffusion extracellular to periplasm (ADOCBLtex)
   Adenosylcobalamin [extracellular space] <-> Adenosylcobalamin [periplasm]

178. Adenosylcobalamin transport via ABC system, periplasmatic (ADOCBLabcpp)
   Adenosylcobalamin [periplasm] + ATP [cytosol] + H2O [cytosol] -> Adenosylcobalamin [cytosol] + ADP [cytosol] + H+ [cytosol] + phosphate [cytosol]

179. Release of B12 by SIMPle Diffusion, periplasmatic (CBLTDepp)
   Adenosylcobalamin [cytosol] -> Adenosylcobalamin [periplasm]

180. 2-Oxoglutarate diffusion extracellular to periplasm (AKGtex)
   2-Oxoglutarate [extracellular space] <-> 2-Oxoglutarate [periplasm]

181. 2-oxoglutarate reversible transport via symport, periplasmatic (AKGt2rpp)
   2-Oxoglutarate [periplasm] + H+ [periplasm] <-> 2-Oxoglutarate [cytosol] + H+ [cytosol]

182. L-alanyl-L-aspartate diffusion extracellular to periplasm (ALAASPtex)
   L-alanyl-L-aspartate [extracellular space] <-> L-alanyl-L-aspartate [periplasm]

183. L-alanyl-L-aspartate transport via ABC system, periplasmatic (ALAASPabcpp)
   L-alanyl-L-aspartate [periplasm] + ATP [cytosol] + H2O [cytosol] -> ADP [cytosol] + L-alanyl-L-aspartate [cytosol] + H+ [cytosol] + phosphate [cytosol]

184. L-alanyl-L-glutamine diffusion extracellular to periplasm (ALAGLNtex)
   L-alanyl-L-glutamine [extracellular space] <-> L-alanyl-L-glutamine [periplasm]

185. L-alanyl-L-glutamine transport via ABC system, periplasmatic (ALAGLNabcpp)
   L-alanyl-L-glutamine [periplasm] + ATP [cytosol] + H2O [cytosol] -> ADP [cytosol] + L-alanyl-L-glutamine [cytosol] + H+ [cytosol] + phosphate [cytosol]

186. L-alanyl-L-glutamate diffusion extracellular to periplasm (ALAGLUtex)
   L-alanyl-L-glutamate [extracellular space] <-> L-alanyl-L-glutamate [periplasm]

187. L-alanyl-L-glutamate transport via ABC system, periplasmatic (ALAGLUabcpp)
   L-alanyl-L-glutamate [periplasm] + ATP [cytosol] + H2O [cytosol] -> ADP [cytosol] + L-alanyl-L-glutamate [cytosol] + H+ [cytosol] + phosphate [cytosol]

188. L-alanylglycine diffusion extracellular to periplasm (ALAGLYtex)
   L-alanylglycine [extracellular space] <-> L-alanylglycine [periplasm]

189. L-alanylglycine transport via ABC system, periplasmatic (ALAGLYabcpp)
   L-alanylglycine [periplasm] + ATP [cytosol] + H2O [cytosol] -> ADP [cytosol] + L-alanylglycine [cytosol] + H+ [cytosol] + phosphate [cytosol]

190. L-alanyl-L-histidine diffusion extracellular to periplasm (ALAHIStex)
   L-alanyl-L-histidine [extracellular space] <-> L-alanyl-L-histidine [periplasm]

191. L-alanyl-L-histidine transport via ABC system, periplasmatic (ALAHISabcpp)
   L-alanyl-L-histidine [periplasm] + ATP [cytosol] + H2O [cytosol] -> ADP [cytosol] + L-alanyl-L-histidine [cytosol] + H+ [cytosol] + phosphate [cytosol]

192. L-alanyl-L-leucine diffusion extracellular to periplasm (ALALEUtex)
   L-alanyl-L-leucine [extracellular space] <-> L-alanyl-L-leucine [periplasm]

193. L-alanyl-L-leucine transport via ABC system, periplasmatic (ALALEUabcpp)
   L-alanyl-L-leucine [periplasm] + ATP [cytosol] + H2O [cytosol] -> ADP [cytosol] + L-alanyl-L-leucine [cytosol] + H+ [cytosol] + phosphate [cytosol]

194. L-alanyl-L-threonine diffusion extracellular to periplasm (ALATHRtex)
   L-alanyl-L-threonine [extracellular space] <-> L-alanyl-L-threonine [periplasm]

195. L-alanyl-L-threonine transport via ABC system, periplasmatic (ALATHRabcpp)
   L-alanyl-L-threonine [periplasm] + ATP [cytosol] + H2O [cytosol] -> ADP [cytosol] + L-alanyl-L-threonine [cytosol] + H+ [cytosol] + phosphate [cytosol]

196. D-alanine diffusion extracellular to periplasm (ALA_Dtex)
   D-alanine [extracellular space] <-> D-alanine [periplasm]

197. D-Alanine Transport via Proton Symport, periplasmatic (DALAt2rpp)
   D-alanine [periplasm] + H+ [periplasm] <-> D-alanine [cytosol] + H+ [cytosol]

198. L-alanine diffusion extracellular to periplasm (ALA_Ltex)
   L-alanine [extracellular space] <-> L-alanine [periplasm]

199. Transport of Alanine via Pat4, periplasmatic (ALAPAT4tepp)
   L-alanine [periplasm] <-> L-alanine [cytosol]

200. L-alanine transport in via proton symport, periplasmatic (ALAt2pp)
   L-alanine [periplasm] + H+ [periplasm] -> L-alanine [cytosol] + H+ [cytosol]

201. Allantoin diffusion extracellular to periplasm (ALLTNtex)
   Allantoin [extracellular space] <-> Allantoin [periplasm]

202. Allatoin transport in via proton symport, periplasmatic (ALLTNt2rpp)
   Allantoin [periplasm] + H+ [periplasm] <-> Allantoin [cytosol] + H+ [cytosol]

203. 4-Hydroxyalprazolam Glucuronide diffusion extracellular to periplasm (ALPZ_4OH_GLCtex)
   4-Hydroxyalprazolam Glucuronide [extracellular space] <-> 4-Hydroxyalprazolam Glucuronide [periplasm]

204. Glucuronate transport in via proton symport 4-Hydroxyalprazolam Glucuronide, periplasmatic (ALPZ_4OH_GLCt2pp)
   4-Hydroxyalprazolam Glucuronide [periplasm] + H+ [periplasm] -> 4-Hydroxyalprazolam Glucuronide [cytosol] + H+ [cytosol]

205. beta-glucuronidase reaction product export 4-Hydroxyalprazolam, periplasmatic (ALPZ_4OHtepp)
   4-Hydroxyalprazolam [cytosol] -> 4-Hydroxyalprazolam [periplasm]

206. 4-Hydroxyalprazolam diffusion extracellular to periplasm (ALPZ_4OHtex)
   4-Hydroxyalprazolam [extracellular space] <-> 4-Hydroxyalprazolam [periplasm]

207. Alpha-Hydroxyalprazolam Glucuronide diffusion extracellular to periplasm (ALPZ_AOH_GLCtex)
   Alpha-Hydroxyalprazolam Glucuronide [extracellular space] <-> Alpha-Hydroxyalprazolam Glucuronide [periplasm]

208. Glucuronate transport in via proton symport Alpha-Hydroxyalprazolam Glucuronide, periplasmatic (ALPZ_AOH_GLCt2pp)
   Alpha-Hydroxyalprazolam Glucuronide [periplasm] + H+ [periplasm] -> Alpha-Hydroxyalprazolam Glucuronide [cytosol] + H+ [cytosol]

209. beta-glucuronidase reaction product export Alpha-Hydroxyalprazolam, periplasmatic (ALPZ_AOHtepp)
   Alpha-Hydroxyalprazolam [cytosol] -> Alpha-Hydroxyalprazolam [periplasm]

210. Alpha-Hydroxyalprazolam diffusion extracellular to periplasm (ALPZ_AOHtex)
   Alpha-Hydroxyalprazolam [extracellular space] <-> Alpha-Hydroxyalprazolam [periplasm]

211. Desmethylalfentanil Glucuronide (AM14 Glucuronide) diffusion extracellular to periplasm (AM14_GLCtex)
   Desmethylalfentanil Glucuronide (AM14 Glucuronide) [extracellular space] <-> Desmethylalfentanil Glucuronide (AM14 Glucuronide) [periplasm]

212. Glucuronate transport in via proton symport Desmethylalfentanil Glucuronide (AM14 Glucuronide), periplasmatic (AM14_GLCt2pp)
   Desmethylalfentanil Glucuronide (AM14 Glucuronide) [periplasm] + H+ [periplasm] -> Desmethylalfentanil Glucuronide (AM14 Glucuronide) [cytosol] + H+ [cytosol]

213. beta-glucuronidase reaction product export Desmethylalfentanil (AM14), periplasmatic (AM14tepp)
   Desmethylalfentanil (AM14) [cytosol] -> Desmethylalfentanil (AM14) [periplasm]

214. Desmethylalfentanil (AM14) diffusion extracellular to periplasm (AM14tex)
   Desmethylalfentanil (AM14) [extracellular space] <-> Desmethylalfentanil (AM14) [periplasm]

215. beta-glucuronidase reaction product export AM1c (cyclosporine), periplasmatic (AM1CCStepp)
   AM1c (cyclosporine) [cytosol] -> AM1c (cyclosporine) [periplasm]

216. AM1c (cyclosporine) diffusion extracellular to periplasm (AM1CCStex)
   AM1c (cyclosporine) [extracellular space] <-> AM1c (cyclosporine) [periplasm]

217. AM1c-glucuronide (cyclosporine) diffusion extracellular to periplasm (AM1CGLCtex)
   AM1c-glucuronide (cyclosporine) [extracellular space] <-> AM1c-glucuronide (cyclosporine) [periplasm]

218. Glucuronate transport in via proton symport AM1c-glucuronide (cyclosporine), periplasmatic (AM1CGLCt2pp)
   AM1c-glucuronide (cyclosporine) [periplasm] + H+ [periplasm] -> AM1c-glucuronide (cyclosporine) [cytosol] + H+ [cytosol]

219. N-(4-Hydroxyphenyl)Propanamide Glucuronide (AM5 Glucuronide) diffusion extracellular to periplasm (AM5_GLCtex)
   N-(4-Hydroxyphenyl)Propanamide Glucuronide (AM5 Glucuronide) [extracellular space] <-> N-(4-Hydroxyphenyl)Propanamide Glucuronide (AM5 Glucuronide) [periplasm]

220. Glucuronate transport in via proton symport N-(4-Hydroxyphenyl)Propanamide Glucuronide (AM5 Glucuronide), periplasmatic (AM5_GLCt2pp)
   N-(4-Hydroxyphenyl)Propanamide Glucuronide (AM5 Glucuronide) [periplasm] + H+ [periplasm] -> N-(4-Hydroxyphenyl)Propanamide Glucuronide (AM5 Glucuronide) [cytosol] + H+ [cytosol]

221. beta-glucuronidase reaction product export N-(4-Hydroxyphenyl)Propanamide (AM5), periplasmatic (AM5tepp)
   N-(4-Hydroxyphenyl)Propanamide (AM5) [cytosol] -> N-(4-Hydroxyphenyl)Propanamide (AM5) [periplasm]

222. N-(4-Hydroxyphenyl)Propanamide (AM5) diffusion extracellular to periplasm (AM5tex)
   N-(4-Hydroxyphenyl)Propanamide (AM5) [extracellular space] <-> N-(4-Hydroxyphenyl)Propanamide (AM5) [periplasm]

223. Desmethylnoralfentanil Glucuronide (AM6 Glucuronide) diffusion extracellular to periplasm (AM6_GLCtex)
   Desmethylnoralfentanil Glucuronide (AM6 Glucuronide) [extracellular space] <-> Desmethylnoralfentanil Glucuronide (AM6 Glucuronide) [periplasm]

224. Glucuronate transport in via proton symport Desmethylnoralfentanil Glucuronide (AM6 Glucuronide), periplasmatic (AM6_GLCt2pp)
   Desmethylnoralfentanil Glucuronide (AM6 Glucuronide) [periplasm] + H+ [periplasm] -> Desmethylnoralfentanil Glucuronide (AM6 Glucuronide) [cytosol] + H+ [cytosol]

225. beta-glucuronidase reaction product export Desmethylnoralfentanil (AM6), periplasmatic (AM6tepp)
   Desmethylnoralfentanil (AM6) [cytosol] -> Desmethylnoralfentanil (AM6) [periplasm]

226. Desmethylnoralfentanil (AM6) diffusion extracellular to periplasm (AM6tex)
   Desmethylnoralfentanil (AM6) [extracellular space] <-> Desmethylnoralfentanil (AM6) [periplasm]

227. Carboxylamiodarone Glucuronide (M19) diffusion extracellular to periplasm (AMIO_C_GLCtex)
   Carboxylamiodarone Glucuronide (M19) [extracellular space] <-> Carboxylamiodarone Glucuronide (M19) [periplasm]

228. Glucuronate transport in via proton symport Carboxylamiodarone Glucuronide (M19), periplasmatic (AMIO_C_GLCt2pp)
   Carboxylamiodarone Glucuronide (M19) [periplasm] + H+ [periplasm] -> Carboxylamiodarone Glucuronide (M19) [cytosol] + H+ [cytosol]

229. beta-glucuronidase reaction product export Carboxylamiodarone (M12), periplasmatic (AMIO_Ctepp)
   Carboxylamiodarone (M12) [cytosol] -> Carboxylamiodarone (M12) [periplasm]

230. Carboxylamiodarone (M12) diffusion extracellular to periplasm (AMIO_Ctex)
   Carboxylamiodarone (M12) [extracellular space] <-> Carboxylamiodarone (M12) [periplasm]

231. Amiodarone Glucuronide (M16) diffusion extracellular to periplasm (AMIO_GLCtex)
   Amiodarone Glucuronide (M16) [extracellular space] <-> Amiodarone Glucuronide (M16) [periplasm]

232. Glucuronate transport in via proton symport Amiodarone Glucuronide (M16), periplasmatic (AMIO_GLCt2pp)
   Amiodarone Glucuronide (M16) [periplasm] + H+ [periplasm] -> Amiodarone Glucuronide (M16) [cytosol] + H+ [cytosol]

233. beta-glucuronidase reaction product export Amiodarone, periplasmatic (AMIOtepp)
   Amiodarone [cytosol] -> Amiodarone [periplasm]

234. Amiodarone diffusion extracellular to periplasm (AMIOtex)
   Amiodarone [extracellular space] <-> Amiodarone [periplasm]

235. Amantadine M6 Glucuronide diffusion extracellular to periplasm (AMNTD_M6_GLCtex)
   Amantadine M6 Glucuronide [extracellular space] <-> Amantadine M6 Glucuronide [periplasm]

236. Glucuronate transport in via proton symport Amantadine M6 Glucuronide, periplasmatic (AMNTD_M6_GLCt2pp)
   Amantadine M6 Glucuronide [periplasm] + H+ [periplasm] -> Amantadine M6 Glucuronide [cytosol] + H+ [cytosol]

237. beta-glucuronidase reaction product export Oxidation Product Of M3 M6, periplasmatic (AMNTD_M6tepp)
   Oxidation Product Of M3 M6 [cytosol] -> Oxidation Product Of M3 M6 [periplasm]

238. Oxidation Product Of M3 M6 diffusion extracellular to periplasm (AMNTD_M6tex)
   Oxidation Product Of M3 M6 [extracellular space] <-> Oxidation Product Of M3 M6 [periplasm]

239. 4-Aminobenzoylglycine Glucuronide diffusion extracellular to periplasm (AMN_B_GLY_GLCtex)
   4-Aminobenzoylglycine Glucuronide [extracellular space] <-> 4-Aminobenzoylglycine Glucuronide [periplasm]

240. Glucuronate transport in via proton symport 4-Aminobenzoylglycine Glucuronide, periplasmatic (AMN_B_GLY_GLCt2pp)
   4-Aminobenzoylglycine Glucuronide [periplasm] + H+ [periplasm] -> 4-Aminobenzoylglycine Glucuronide [cytosol] + H+ [cytosol]

241. beta-glucuronidase reaction product export 4-Aminobenzoylglycine, periplasmatic (AMN_B_GLYtepp)
   4-Aminobenzoylglycine [cytosol] -> 4-Aminobenzoylglycine [periplasm]

242. 4-Aminobenzoylglycine diffusion extracellular to periplasm (AMN_B_GLYtex)
   4-Aminobenzoylglycine [extracellular space] <-> 4-Aminobenzoylglycine [periplasm]

243. 7-Amino Nitrozepam diffusion extracellular to periplasm (ANZPtex)
   7-Amino Nitrozepam [extracellular space] <-> 7-Amino Nitrozepam [periplasm]

244. L-arabinose diffusion extracellular to periplasm (ARAB_Ltex)
   L-arabinose [extracellular space] <-> L-arabinose [periplasm]

245. L-arabinose transport via ABC system, periplasmatic (ARBabcpp), EC 3.6.3.17
   L-arabinose [periplasm] + ATP [cytosol] + H2O [cytosol] -> ADP [cytosol] + L-arabinose [cytosol] + H+ [cytosol] + phosphate [cytosol]

246. Arbutin diffusion extracellular to periplasm (ARBTtex)
   Arbutin [extracellular space] <-> Arbutin [periplasm]

247. arbutin transport via PEP:Pyr PTS, periplasmatic (ARBTptspp)
   Arbutin [periplasm] + Phosphoenolpyruvate [cytosol] -> Arbutin 6-phosphate [cytosol] + Pyruvate [cytosol]

248. L-arginine diffusion extracellular to periplasm (ARG_Ltex)
   L-arginine [extracellular space] <-> L-arginine [periplasm]

249. Y+Lat2 Utilized Transport, periplasmatic (r1667pp)
   L-arginine [periplasm] + Ornithine [cytosol] <-> L-arginine [cytosol] + Ornithine [periplasm]

250. ornithine transport via ABC system, periplasmatic (ORNabcpp), EC 3.6.3.21
   ATP [cytosol] + H2O [cytosol] + Ornithine [periplasm] -> ADP [cytosol] + H+ [cytosol] + Ornithine [cytosol] + phosphate [cytosol]

251. putrescine/ornithine antiporter, periplasmatic (PTRCORNt7pp)
   Ornithine [cytosol] + Putrescine [periplasm] <-> Ornithine [periplasm] + Putrescine [cytosol]

252. Ornithine diffusion extracellular to periplasm (ORNtex)
   Ornithine [extracellular space] <-> Ornithine [periplasm]

253. putrescine excretion (cytosol to extracellular), periplasmatic (PTRCtex2pp)
   Putrescine [cytosol] -> Putrescine [periplasm]

254. Putrescine-ABC transport, periplasmatic (PTRCabcpp), EC 3.6.3.31
   ATP [cytosol] + H2O [cytosol] + Putrescine [periplasm] -> ADP [cytosol] + H+ [cytosol] + phosphate [cytosol] + Putrescine [cytosol]

255. putrescine transport in via proton symport, periplasmatic (PTRCt2pp)
   H+ [periplasm] + Putrescine [periplasm] -> H+ [cytosol] + Putrescine [cytosol]

256. Putrescine diffusion extracellular to periplasm (PTRCtex)
   Putrescine [extracellular space] <-> Putrescine [periplasm]

257. L-asparagine diffusion extracellular to periplasm (ASN_Ltex)
   L-asparagine [extracellular space] <-> L-asparagine [periplasm]

258. L-asparagine reversible transport via proton symport, periplasmatic (ASNt2rpp)
   L-asparagine [periplasm] + H+ [periplasm] <-> L-asparagine [cytosol] + H+ [cytosol]

259. arsenite diffusion extracellular to periplasm (ASO3tex)
   arsenite [extracellular space] <-> arsenite [periplasm]

260. arsenite transport via diffusion, periplasmatic (ASO3tpp)
   arsenite [periplasm] <-> arsenite [cytosol]

261. arsenate diffusion extracellular to periplasm (ASO4tex)
   arsenate [extracellular space] <-> arsenate [periplasm]

262. Arsenate transport via permease, periplasmatic (ASO4tpp)
   arsenate [periplasm] <-> arsenate [cytosol]

263. L-aspartate diffusion extracellular to periplasm (ASP_Ltex)
   L-aspartate [extracellular space] <-> L-aspartate [periplasm]

264. L-aspartate transport via ABC system, periplasmatic (ASPabcpp), EC 3.6.3.21
   L-aspartate [periplasm] + ATP [cytosol] + H2O [cytosol] -> ADP [cytosol] + L-aspartate [cytosol] + H+ [cytosol] + phosphate [cytosol]

265. Aspartate transport via proton symport (2 H) irreversible, periplasmatic (ASPt2_2ipp)
   L-aspartate [periplasm] + 2 H+ [periplasm] -> L-aspartate [cytosol] + 2 H+ [cytosol]

266. L-asparate transport via proton symport (3 H), periplasmatic (ASPt2_3pp)
   L-aspartate [periplasm] + 3 H+ [periplasm] -> L-aspartate [cytosol] + 3 H+ [cytosol]

267. beta-glucuronidase reaction product export atorvastatin-acid, periplasmatic (ATVACIDtepp)
   atorvastatin-acid [cytosol] -> atorvastatin-acid [periplasm]

268. atorvastatin-acid diffusion extracellular to periplasm (ATVACIDtex)
   atorvastatin-acid [extracellular space] <-> atorvastatin-acid [periplasm]

269. atorvastatin-acyl-glucuronide / G2 diffusion extracellular to periplasm (ATVACYLGLUCtex)
   atorvastatin-acyl-glucuronide / G2 [extracellular space] <-> atorvastatin-acyl-glucuronide / G2 [periplasm]

270. Glucuronate transport in via proton symport atorvastatin-acyl-glucuronide / G2, periplasmatic (ATVACYLGLUCt2pp)
   atorvastatin-acyl-glucuronide / G2 [periplasm] + H+ [periplasm] -> atorvastatin-acyl-glucuronide / G2 [cytosol] + H+ [cytosol]

271. atorvastatin-ether-glucuronide -G1 diffusion extracellular to periplasm (ATVETHGLUCtex)
   atorvastatin-ether-glucuronide -G1 [extracellular space] <-> atorvastatin-ether-glucuronide -G1 [periplasm]

272. Glucuronate transport in via proton symport atorvastatin-ether-glucuronide -G1, periplasmatic (ATVETHGLUCt2pp)
   atorvastatin-ether-glucuronide -G1 [periplasm] + H+ [periplasm] -> atorvastatin-ether-glucuronide -G1 [cytosol] + H+ [cytosol]

273. atorvastatin-lactone-ether-glucuronide / G3 diffusion extracellular to periplasm (ATVLACGLUCtex)
   atorvastatin-lactone-ether-glucuronide / G3 [extracellular space] <-> atorvastatin-lactone-ether-glucuronide / G3 [periplasm]

274. Glucuronate transport in via proton symport atorvastatin-lactone-ether-glucuronide / G3, periplasmatic (ATVLACGLUCt2pp)
   atorvastatin-lactone-ether-glucuronide / G3 [periplasm] + H+ [periplasm] -> atorvastatin-lactone-ether-glucuronide / G3 [cytosol] + H+ [cytosol]

275. beta-glucuronidase reaction product export atorvastatin-lactone, periplasmatic (ATVLACtepp)
   atorvastatin-lactone [cytosol] -> atorvastatin-lactone [periplasm]

276. atorvastatin-lactone diffusion extracellular to periplasm (ATVLACtex)
   atorvastatin-lactone [extracellular space] <-> atorvastatin-lactone [periplasm]

277. Bis-(P-Hydroxy-Phenyl)-Pyridyl-2-Methane Glucuronide diffusion extracellular to periplasm (BHPM_GLCtex)
   Bis-(P-Hydroxy-Phenyl)-Pyridyl-2-Methane Glucuronide [extracellular space] <-> Bis-(P-Hydroxy-Phenyl)-Pyridyl-2-Methane Glucuronide [periplasm]

278. Glucuronate transport in via proton symport Bis-(P-Hydroxy-Phenyl)-Pyridyl-2-Methane Glucuronide, periplasmatic (BHPM_GLCt2pp)
   Bis-(P-Hydroxy-Phenyl)-Pyridyl-2-Methane Glucuronide [periplasm] + H+ [periplasm] -> Bis-(P-Hydroxy-Phenyl)-Pyridyl-2-Methane Glucuronide [cytosol] + H+ [cytosol]

279. beta-glucuronidase reaction product export (Bis-(P-Hydroxyphenyl)-Pyridyl-2-Methane, periplasmatic (BHPMtepp)
   (Bis-(P-Hydroxyphenyl)-Pyridyl-2-Methane [cytosol] -> (Bis-(P-Hydroxyphenyl)-Pyridyl-2-Methane [periplasm]

280. (Bis-(P-Hydroxyphenyl)-Pyridyl-2-Methane diffusion extracellular to periplasm (BHPMtex)
   (Bis-(P-Hydroxyphenyl)-Pyridyl-2-Methane [extracellular space] <-> (Bis-(P-Hydroxyphenyl)-Pyridyl-2-Methane [periplasm]

281. beta-glucuronidase reaction product export BILR 355, periplasmatic (BILR_355tepp)
   BILR 355 [cytosol] -> BILR 355 [periplasm]

282. BILR 355 diffusion extracellular to periplasm (BILR_355tex)
   BILR 355 [extracellular space] <-> BILR 355 [periplasm]

283. BILR M10 diffusion extracellular to periplasm (BILR_M10tex)
   BILR M10 [extracellular space] <-> BILR M10 [periplasm]

284. Glucuronate transport in via proton symport BILR M10, periplasmatic (BILR_M10t2pp)
   BILR M10 [periplasm] + H+ [periplasm] -> BILR M10 [cytosol] + H+ [cytosol]

285. BILR M12 diffusion extracellular to periplasm (BILR_M12tex)
   BILR M12 [extracellular space] <-> BILR M12 [periplasm]

286. Glucuronate transport in via proton symport BILR M12, periplasmatic (BILR_M12t2pp)
   BILR M12 [periplasm] + H+ [periplasm] -> BILR M12 [cytosol] + H+ [cytosol]

287. beta-glucuronidase reaction product export BILR M14, periplasmatic (BILR_M14tepp)
   BILR M14 [cytosol] -> BILR M14 [periplasm]

288. BILR M14 diffusion extracellular to periplasm (BILR_M14tex)
   BILR M14 [extracellular space] <-> BILR M14 [periplasm]

289. BILR M15 diffusion extracellular to periplasm (BILR_M15tex)
   BILR M15 [extracellular space] <-> BILR M15 [periplasm]

290. Glucuronate transport in via proton symport BILR M15, periplasmatic (BILR_M15t2pp)
   BILR M15 [periplasm] + H+ [periplasm] -> BILR M15 [cytosol] + H+ [cytosol]

291. BILR M16 diffusion extracellular to periplasm (BILR_M16tex)
   BILR M16 [extracellular space] <-> BILR M16 [periplasm]

292. Glucuronate transport in via proton symport BILR M16, periplasmatic (BILR_M16t2pp)
   BILR M16 [periplasm] + H+ [periplasm] -> BILR M16 [cytosol] + H+ [cytosol]

293. beta-glucuronidase reaction product export BILR M7, periplasmatic (BILR_M7tepp)
   BILR M7 [cytosol] -> BILR M7 [periplasm]

294. BILR M7 diffusion extracellular to periplasm (BILR_M7tex)
   BILR M7 [extracellular space] <-> BILR M7 [periplasm]

295. Bosentan Glucuronide diffusion extracellular to periplasm (BSN_GLCtex)
   Bosentan Glucuronide [extracellular space] <-> Bosentan Glucuronide [periplasm]

296. Glucuronate transport in via proton symport Bosentan Glucuronide, periplasmatic (BSN_GLCt2pp)
   Bosentan Glucuronide [periplasm] + H+ [periplasm] -> Bosentan Glucuronide [cytosol] + H+ [cytosol]

297. beta-glucuronidase reaction product export Bosentan, periplasmatic (BSNtepp)
   Bosentan [cytosol] -> Bosentan [periplasm]

298. Bosentan diffusion extracellular to periplasm (BSNtex)
   Bosentan [extracellular space] <-> Bosentan [periplasm]

299. Biotin diffusion extracellular to periplasm (BTNtex)
   Biotin [extracellular space] <-> Biotin [periplasm]

300. Biotin uptake via permease (reversible), periplasmatic (BTNT5rpp)
   Biotin [periplasm] <-> Biotin [cytosol]

301. butanesulfonate diffusion extracellular to periplasm (BUTSO3tex)
   butanesulfonate [extracellular space] <-> butanesulfonate [periplasm]

302. butanesulfonate transport via ABC system, periplasmatic (BUTSO3abcpp)
   ATP [cytosol] + butanesulfonate [periplasm] + H2O [cytosol] -> ADP [cytosol] + butanesulfonate [cytosol] + H+ [cytosol] + phosphate [cytosol]

303. butyrate diffusion extracellular to periplasm (BUTtex)
   Butyrate [extracellular space] <-> Butyrate [periplasm]

304. Butyrate Transport via Proton Symport, Reversible, periplasmatic (BUTt2rpp)
   Butyrate [periplasm] + H+ [periplasm] <-> Butyrate [cytosol] + H+ [cytosol]

305. Benzamide transport via proton symport, periplasm (BZAMt2rpp)
   Benzamide [periplasm] + H+ [periplasm] <-> Benzamide [cytosol] + H+ [cytosol]

306. Benzoic Acid Glucuronide diffusion extracellular to periplasm (BZ_GLCtex)
   Benzoic Acid Glucuronide [extracellular space] <-> Benzoic Acid Glucuronide [periplasm]

307. Glucuronate transport in via proton symport Benzoic Acid Glucuronide, periplasmatic (BZ_GLCt2pp)
   Benzoic Acid Glucuronide [periplasm] + H+ [periplasm] -> Benzoic Acid Glucuronide [cytosol] + H+ [cytosol]

308. beta-glucuronidase reaction product export Benzoate, periplasmatic (BZtepp)
   benzoate [cytosol] -> benzoate [periplasm]

309. benzoate diffusion extracellular to periplasm (BZtex)
   benzoate [extracellular space] <-> benzoate [periplasm]

310. chenodeoxycholate diffusion extracellular to periplasm (C02528tex)
   chenodeoxycholate [extracellular space] <-> chenodeoxycholate [periplasm]

311. Bile acid transport, chenodeoxycholate, periplasmatic (BIACt2pp)
   chenodeoxycholate [periplasm] + H+ [periplasm] <-> chenodeoxycholate [cytosol] + H+ [cytosol]

312. calcium(2+) diffusion extracellular to periplasm (CA2tex), EC 3.6.3.8
   calcium(2+) [extracellular space] <-> calcium(2+) [periplasm]

313. Calcium transport via proton antiport, irreversible, periplasmatic (CAt4ipp)
   calcium(2+) [periplasm] + H+ [cytosol] -> calcium(2+) [cytosol] + H+ [periplasm]

314. S-carboxy ibuprofen glucuronide diffusion extracellular to periplasm (CARIBUPGLU_Stex)
   S-carboxy ibuprofen glucuronide [extracellular space] <-> S-carboxy ibuprofen glucuronide [periplasm]

315. Glucuronate transport in via proton symport (in),S-carboxy ibuprofen glucuronide, periplasmatic (CARIBUPGLU_St2pp)
   S-carboxy ibuprofen glucuronide [periplasm] + H+ [periplasm] -> S-carboxy ibuprofen glucuronide [cytosol] + H+ [cytosol]

316. beta-glucuronidase reaction product export,S-carboxy ibuprofen, periplasmatic (CARIBUP_Stepp)
   S-carboxy ibuprofen [cytosol] -> S-carboxy ibuprofen [periplasm]

317. S-carboxy ibuprofen diffusion extracellular to periplasm (CARIBUP_Stex)
   S-carboxy ibuprofen [extracellular space] <-> S-carboxy ibuprofen [periplasm]

318. Cob(I)alamin diffusion extracellular to periplasm (CBL1tex)
   Cob(I)alamin [extracellular space] <-> Cob(I)alamin [periplasm]

319. Cob(1)alamin transport via ABC system, periplasmatic (CBL1abcpp), EC 3.6.3.33
   ATP [cytosol] + Cob(I)alamin [periplasm] + H2O [cytosol] -> ADP [cytosol] + Cob(I)alamin [cytosol] + H+ [cytosol] + phosphate [cytosol]

320. Cobalamin secretion, periplasmatic (CBl1tepp)
   Cob(I)alamin [cytosol] -> Cob(I)alamin [periplasm]

321. Cob(II)alamin diffusion extracellular to periplasm (CBL2tex)
   Cob(II)alamin [extracellular space] <-> Cob(II)alamin [periplasm]

322. Cob(II)alamin transport via ABC system, periplasmatic (CBL2abcpp)
   ATP [cytosol] + Cob(II)alamin [periplasm] + H2O [cytosol] -> ADP [cytosol] + Cob(II)alamin [cytosol] + H+ [cytosol] + phosphate [cytosol]

323. Carbamazepine Glucuronide diffusion extracellular to periplasm (CBZ_GLCtex)
   Carbamazepine Glucuronide [extracellular space] <-> Carbamazepine Glucuronide [periplasm]

324. Glucuronate transport in via proton symport Carbamazepine Glucuronide, periplasmatic (CBZ_GLCt2pp)
   Carbamazepine Glucuronide [periplasm] + H+ [periplasm] -> Carbamazepine Glucuronide [cytosol] + H+ [cytosol]

325. beta-glucuronidase reaction product export Carbamazepine, periplasmatic (CBZtepp)
   Carbamazepine [cytosol] -> Carbamazepine [periplasm]

326. Carbamazepine diffusion extracellular to periplasm (CBZtex)
   Carbamazepine [extracellular space] <-> Carbamazepine [periplasm]

327. cadmium transport out via ABC system, periplasmatic (CD2abc1pp)
   ATP [cytosol] + Cadmium [cytosol] + H2O [cytosol] -> ADP [cytosol] + Cadmium [periplasm] + H+ [cytosol] + phosphate [cytosol]

328. Cadmium diffusion extracellular to periplasm (CD2tex)
   Cadmium [extracellular space] <-> Cadmium [periplasm]

329. CD6168 Glucuronide diffusion extracellular to periplasm (CD6168_GLCtex)
   CD6168 Glucuronide [extracellular space] <-> CD6168 Glucuronide [periplasm]

330. Glucuronate transport in via proton symport CD6168 Glucuronide, periplasmatic (CD6168_GLCt2pp)
   CD6168 Glucuronide [periplasm] + H+ [periplasm] -> CD6168 Glucuronide [cytosol] + H+ [cytosol]

331. beta-glucuronidase reaction product export CD6168, periplasmatic (CD6168tepp)
   CD6168 [cytosol] -> CD6168 [periplasm]

332. CD6168 diffusion extracellular to periplasm (CD6168tex)
   CD6168 [extracellular space] <-> CD6168 [periplasm]

333. L-cysteinylglycine diffusion extracellular to periplasm (CGLYtex)
   L-cysteinylglycine [extracellular space] <-> L-cysteinylglycine [periplasm]

334. L-cysteinylglycine transport via ABC system, periplasmatic (CGLYabcpp)
   ATP [cytosol] + L-cysteinylglycine [periplasm] + H2O [cytosol] -> ADP [cytosol] + L-cysteinylglycine [cytosol] + H+ [cytosol] + phosphate [cytosol]

335. Chloramphenicol 3-Glucuronide diffusion extracellular to periplasm (CHLPHNCL_GLCtex)
   Chloramphenicol 3-Glucuronide [extracellular space] <-> Chloramphenicol 3-Glucuronide [periplasm]

336. Glucuronate transport in via proton symport Chloramphenicol 3-Glucuronide, periplasmatic (CHLPHNCL_GLCt2pp)
   Chloramphenicol 3-Glucuronide [periplasm] + H+ [periplasm] -> Chloramphenicol 3-Glucuronide [cytosol] + H+ [cytosol]

337. beta-glucuronidase reaction product export Chloramphenicol, periplasmatic (CHLPHNCLtepp)
   Chloramphenicol [cytosol] -> Chloramphenicol [periplasm]

338. Chloramphenicol diffusion extracellular to periplasm (CHLPHNCLtex)
   Chloramphenicol [extracellular space] <-> Chloramphenicol [periplasm]

339. Cholate diffusion extracellular to periplasm (CHOLATEtex)
   Cholate [extracellular space] <-> Cholate [periplasm]

340. Bile acid transport, cholate, periplasmatic (BIACt1pp)
   Cholate [periplasm] + H+ [periplasm] <-> Cholate [cytosol] + H+ [cytosol]

341. Choline diffusion extracellular to periplasm (CHOLtex)
   Choline [extracellular space] <-> Choline [periplasm]

342. choline transport via proton symport, reversible, periplasmatic (CHLt2rpp)
   Choline [periplasm] + H+ [periplasm] <-> Choline [cytosol] + H+ [cytosol]

343. Citrate diffusion extracellular to periplasm (CITtex)
   Citrate [extracellular space] <-> Citrate [periplasm]

344. Citrate transport via succinate antiport, periplasmatic (CITt7pp)
   Citrate [periplasm] + Succinate [cytosol] <-> Citrate [cytosol] + Succinate [periplasm]

345. succinate transport via proton symport (2 H), periplasmatic (SUCCt2_2pp)
   2 H+ [periplasm] + Succinate [periplasm] -> 2 H+ [cytosol] + Succinate [cytosol]

346. Succinate transport via diffusion, periplasmatic (SUCCtpp)
   Succinate [cytosol] <-> Succinate [periplasm]

347. Succintate transport via proton symport (3 H), periplasmatic (SUCCt2_3pp)
   3 H+ [periplasm] + Succinate [periplasm] -> 3 H+ [cytosol] + Succinate [cytosol]

348. Succinate diffusion extracellular to periplasm (SUCCtex)
   Succinate [extracellular space] <-> Succinate [periplasm]

349. iron (III) dicitrate transport via ABC system, periplasmatic (FEDCabcpp)
   ATP [cytosol] + 2 Citrate [periplasm] + Fe3+ [periplasm] + H2O [cytosol] -> ADP [cytosol] + 2 Citrate [cytosol] + Fe3+ [cytosol] + H+ [cytosol] + phosphate [cytosol]

350. Carboxycelecoxib Glucuronide diffusion extracellular to periplasm (CLCXB_C_GLCtex)
   Carboxycelecoxib Glucuronide [extracellular space] <-> Carboxycelecoxib Glucuronide [periplasm]

351. Glucuronate transport in via proton symport Carboxycelecoxib Glucuronide, periplasmatic (CLCXB_C_GLCt2pp)
   Carboxycelecoxib Glucuronide [periplasm] + H+ [periplasm] -> Carboxycelecoxib Glucuronide [cytosol] + H+ [cytosol]

352. beta-glucuronidase reaction product export Carboxycelecoxib, periplasmatic (CLCXB_Ctepp)
   Carboxycelecoxib [cytosol] -> Carboxycelecoxib [periplasm]

353. Carboxycelecoxib diffusion extracellular to periplasm (CLCXB_Ctex)
   Carboxycelecoxib [extracellular space] <-> Carboxycelecoxib [periplasm]

354. Celecoxib Glucuronide diffusion extracellular to periplasm (CLCXB_GLCtex)
   Celecoxib Glucuronide [extracellular space] <-> Celecoxib Glucuronide [periplasm]

355. Glucuronate transport in via proton symport Celecoxib Glucuronide, periplasmatic (CLCXB_GLCt2pp)
   Celecoxib Glucuronide [periplasm] + H+ [periplasm] -> Celecoxib Glucuronide [cytosol] + H+ [cytosol]

356. beta-glucuronidase reaction product export Celecoxib, periplasmatic (CLCXBtepp)
   Celecoxib [cytosol] -> Celecoxib [periplasm]

357. Celecoxib diffusion extracellular to periplasm (CLCXBtex)
   Celecoxib [extracellular space] <-> Celecoxib [periplasm]

358. beta-glucuronidase reaction product export Clopidogrel Carboxylic Acid, periplasmatic (CLOBI_Ctepp)
   Clopidogrel Carboxylic Acid [cytosol] -> Clopidogrel Carboxylic Acid [periplasm]

359. Clopidogrel Carboxylic Acid diffusion extracellular to periplasm (CLOBI_Ctex)
   Clopidogrel Carboxylic Acid [extracellular space] <-> Clopidogrel Carboxylic Acid [periplasm]

360. Clopidogrel Acyl-Beta-D-Glucuronide diffusion extracellular to periplasm (CLOBI_GLCtex)
   Clopidogrel Acyl-Beta-D-Glucuronide [extracellular space] <-> Clopidogrel Acyl-Beta-D-Glucuronide [periplasm]

361. Glucuronate transport in via proton symport Clopidogrel Acyl-Beta-D-Glucuronide, periplasmatic (CLOBI_GLCt2pp)
   Clopidogrel Acyl-Beta-D-Glucuronide [periplasm] + H+ [periplasm] -> Clopidogrel Acyl-Beta-D-Glucuronide [cytosol] + H+ [cytosol]

362. Chloride diffusion extracellular to periplasm (CLtex)
   Chloride [extracellular space] <-> Chloride [periplasm]

363. Major Facilitator(MFS) TCDB:2.A.1.14.6, periplasmatic (r2137pp)
   Chloride [periplasm] <-> Chloride [cytosol]

364. carbon dioxide diffusion extracellular to periplasm (CO2tex)
   CO2 [extracellular space] <-> CO2 [periplasm]

365. CO2 Transporter via Diffusion, periplasmatic (CO2tpp)
   CO2 [periplasm] <-> CO2 [cytosol]

366. Co2+ diffusion extracellular to periplasm (COBALT2tex)
   Co2+ [extracellular space] <-> Co2+ [periplasm]

367. cobalt transport in/out via permease (no H+), periplasmatic (COBALTt5pp)
   Co2+ [cytosol] <-> Co2+ [periplasm]

368. L-Carnitine diffusion extracellular to periplasm (CRNtex)
   L-Carnitine [extracellular space] <-> L-Carnitine [periplasm]

369. Carnitine/butyrobetaine antiporter, periplasmatic (CRNt7pp)
   L-Carnitine [periplasm] + gamma-butyrobetaine [cytosol] <-> L-Carnitine [cytosol] + gamma-butyrobetaine [periplasm]

370. gamma-butyrobetaine diffusion extracellular to periplasm (GBBTNtex)
   gamma-butyrobetaine [extracellular space] <-> gamma-butyrobetaine [periplasm]

371. beta-glucuronidase reaction product export cerivastatin-M1, periplasmatic (CRVSM1tepp)
   cerivastatin-M1 [cytosol] -> cerivastatin-M1 [periplasm]